Arginine and proline metabolism in Paucilactobacillus suebicus DSM 5007 = KCTC 3549
Subsystem of Lactobacillus suebicus DSM 5007 = KCTC 3549 (Tjmoutinho/Lactobacillus), a genome-scale metabolic model of Paucilactobacillus suebicus DSM 5007 = KCTC 3549. It holds 22 reactions and 22 genes.
The model file names no subsystems; reactions are grouped by the subsystem or pathway that their identifiers have in BiGG, VMH, KEGG or MetaCyc, so a group may be only a fragment of its pathway.

- H2O + H+ + Creatinine ⇌ NH3 + N-Methylhydantoin in the cytosol. Creatinine iminohydrolase (EC 3.5.4.1, 3.5.4.21), encoded by 1423807_._3_._peg_._2564.
- NH3 + 2,5-Dioxopentanoate → H2O + H+ + 1-Pyrroline-4-hydroxy-2-carboxylate in the cytosol. 1-Pyrroline-4-hydroxy-2-carboxylate aminohydrolase (decyclizing) (EC 3.5.4.22), encoded by 1423807_._3_._peg_._2562.
- H2O + NADP + gamma-glutamyl-gamma-butyraldehyde → NADPH + 2 H+ + gamma-Glutamyl-GABA in the cytosol. gamma-glutamyl-gamma aminobutyric acid dehydrogenase (EC 1.2.1.-), encoded by 1423807_._3_._peg_._1716 or 1423807_._3_._peg_._650.
- 2-Oxoglutarate + N-Acetylornithine ⇌ L-Glutamate + 2-Acetamido-5-oxopentanoate in the cytosol. N2-Acetyl-L-ornithine:2-oxoglutarate aminotransferase (EC 2.6.1.11), encoded by 1423807_._3_._peg_._403.
- ATP + L-Glutamate ⇌ ADP + L-Glutamyl 5-phosphate in the cytosol. ATP:L-glutamate 5-phosphotransferase (EC 2.7.2.11), encoded by 1423807_._3_._peg_._205.
- NADPH + H+ + L-Glutamyl 5-phosphate → NADP + Phosphate + L-Glutamate5-semialdehyde in the cytosol. L-glutamate-5-semialdehyde:NADP+ 5-oxidoreductase (phosphorylating) (EC 1.2.1.41), encoded by 1423807_._3_._peg_._204.
- L-Glutamate5-semialdehyde → H2O + H+ + 1-Pyrroline-5-carboxylate in the cytosol. L-glutamate 5-semialdehyde dehydratase (spontaneous), no gene assigned.
- NADP + L-Proline ⇌ NADPH + 2 H+ + 1-Pyrroline-5-carboxylate in the cytosol. L-Proline:NADP+ 5-oxidoreductase (EC 1.5.1.2), encoded by 1423807_._3_._peg_._592.
- NAD + L-Proline ⇌ NADH + 2 H+ + 1-Pyrroline-5-carboxylate in the cytosol. L-Proline:NAD+ 5-oxidoreductase (EC 1.5.1.2), encoded by 1423807_._3_._peg_._592.
- Acetyl-CoA + L-Glutamate → CoA + H+ + N-Acetyl-L-glutamate in the cytosol. Acetyl-CoA:L-glutamate N-acetyltransferase (EC 2.3.1.1), encoded by 1423807_._3_._peg_._405.
- L-Glutamate + N-Acetylornithine ⇌ Ornithine + N-Acetyl-L-glutamate in the cytosol. N2-Acetyl-L-ornithine:L-glutamate N-acetyltransferase (EC 2.3.1.35), encoded by 1423807_._3_._peg_._405.
- Ornithine + H+ → CO2 + Putrescine in the cytosol. L-ornithine carboxy-lyase (putrescine-forming) (EC 4.1.1.17), encoded by 1423807_._3_._peg_._1842.
- L-Arginine + GABA ⇌ Ornithine + 4-Guanidinobutanoate in the cytosol. L-Arginine:4-aminobutanoate amidinotransferase (EC 2.1.4.1), encoded by 1423807_._3_._peg_._315 or 1423807_._3_._peg_._557.
- Ornithine + Carbamoylphosphate → Phosphate + H+ + Citrulline in the cytosol. Carbamoyl-phosphate:L-ornithine carbamoyltransferase (EC 2.1.3.3), encoded by 1423807_._3_._peg_._402.
- H2O + 4-Guanidinobutanoate ⇌ Urea + GABA in the cytosol. 4-Guanidinobutanoate amidinohydrolase (EC 3.5.3.7), encoded by 1423807_._3_._peg_._2434.
- ATP + N-Acetyl-L-glutamate ⇌ ADP + n-acetylglutamyl-phosphate in the cytosol. ATP:N-acetyl-L-glutamate 5-phosphotransferase (EC 2.7.2.8), encoded by 1423807_._3_._peg_._404 or 1423807_._3_._peg_._404.
- NADPH + H+ + n-acetylglutamyl-phosphate → NADP + Phosphate + 2-Acetamido-5-oxopentanoate in the cytosol. N-acetyl-L-glutamate-5-semialdehyde:NADP+ 5-oxidoreductase (phosphrylating) (EC 1.2.1.38), encoded by 1423807_._3_._peg_._406.
- H2O + 4-Guanidinobutanamide → NH3 + 4-Guanidinobutanoate in the cytosol. 4-Guanidinobutanamide amidohydrolase (EC 3.5.1.4), encoded by 1423807_._3_._peg_._1272.
- Carbamoylphosphate + N-Acetylornithine → Phosphate + H+ + N-Acetyl-L-citrulline in the cytosol. carbamoyl-phosphate:N2-acetyl-L-ornithine carbamoyltransferase (EC 2.1.3.9), encoded by 1423807_._3_._peg_._1148 or 1423807_._3_._peg_._2096 or 1423807_._3_._peg_._2169.
- H2O + NAD + 4-Aminobutanal → NADH + 2 H+ + GABA in the cytosol. 4-aminobutanal:NAD+ 1-oxidoreductase (EC 1.2.1.-, 1.2.1.19, 1.2.1.3), encoded by 1423807_._3_._peg_._1716 or 1423807_._3_._peg_._650.
- H2O + NAD + gamma-glutamyl-gamma-butyraldehyde → NADH + 2 H+ + gamma-Glutamyl-GABA in the cytosol. rxn05126 (EC 1.2.1.-), encoded by 1423807_._3_._peg_._1716 or 1423807_._3_._peg_._650.
- H2O + 3 H+ + Allophanate → 2 CO2 + 2 NH3 in the cytosol. Urea-1-carboxylate amidohydrolase (EC 3.5.1.54), encoded by 1423807_._3_._peg_._1992 and 1423807_._3_._peg_._1993.